Metabolism of xenobiotics by cytochrome P450 in Homo sapiens (part 3 of 4)
Subsystem of ecModel_batch (SysBioChalmers/EnzymeConstrained_humanModels), a genome-scale metabolic model of Homo sapiens. It holds 788 reactions and 114 genes.

396. (No9)
   2.1786e-05 prot_P24462 [extracellular] + pmet_HMR_7001 [cytosol] -> (1R,2S)-naphthalene 1,2-oxide [cytosol] + H2O [cytosol] + NADP+ [cytosol]
   Genes: CYP3A7

397. (No10)
   1.177e-05 prot_P33261 [extracellular] + pmet_HMR_7001 [cytosol] -> (1R,2S)-naphthalene 1,2-oxide [cytosol] + H2O [cytosol] + NADP+ [cytosol]
   Genes: CYP2C19

398. (arm)
   H+ + NADPH + naphthalene + O2 -> pmet_HMR_7002  (cytosol)
   Genes: CYP3A43 or CYP3A5 or CYP2C18 or CYP1B1 or CYP2C9 or CYP2C8 or CYP1A1 or CYP3A4 or CYP3A7 or CYP2C19 or CYP3A7-CYP3A51P

399. (No1)
   2.1786e-05 prot_Q9HB55 [extracellular] + pmet_HMR_7002 [cytosol] -> (1S,2R)-naphthalene 1,2-oxide [cytosol] + H2O [cytosol] + NADP+ [cytosol]
   Genes: CYP3A43

400. (No1)
   (1S,2R)-naphthalene 1,2-oxide [cytosol] + H2O [cytosol] + 0.00020745 prot_P07099 [extracellular] -> 1,2-dihydronaphthalene-1,2-diol [cytosol]
   Genes: EPHX1

401. (No2)
   2.1786e-05 prot_P20815 [extracellular] + pmet_HMR_7002 [cytosol] -> (1S,2R)-naphthalene 1,2-oxide [cytosol] + H2O [cytosol] + NADP+ [cytosol]
   Genes: CYP3A5

402. (No3)
   2.1786e-05 prot_P33260 [extracellular] + pmet_HMR_7002 [cytosol] -> (1S,2R)-naphthalene 1,2-oxide [cytosol] + H2O [cytosol] + NADP+ [cytosol]
   Genes: CYP2C18

403. (No4)
   2.1786e-05 prot_Q16678 [extracellular] + pmet_HMR_7002 [cytosol] -> (1S,2R)-naphthalene 1,2-oxide [cytosol] + H2O [cytosol] + NADP+ [cytosol]
   Genes: CYP1B1

404. (No5)
   1.177e-05 prot_P11712 [extracellular] + pmet_HMR_7002 [cytosol] -> (1S,2R)-naphthalene 1,2-oxide [cytosol] + H2O [cytosol] + NADP+ [cytosol]
   Genes: CYP2C9

405. (No6)
   2.1786e-05 prot_P10632 [extracellular] + pmet_HMR_7002 [cytosol] -> (1S,2R)-naphthalene 1,2-oxide [cytosol] + H2O [cytosol] + NADP+ [cytosol]
   Genes: CYP2C8

406. (No7)
   2.1786e-05 prot_P04798 [extracellular] + pmet_HMR_7002 [cytosol] -> (1S,2R)-naphthalene 1,2-oxide [cytosol] + H2O [cytosol] + NADP+ [cytosol]
   Genes: CYP1A1

407. (No8)
   2.1786e-05 prot_P08684 [extracellular] + pmet_HMR_7002 [cytosol] -> (1S,2R)-naphthalene 1,2-oxide [cytosol] + H2O [cytosol] + NADP+ [cytosol]
   Genes: CYP3A4

408. (No9)
   2.1786e-05 prot_P24462 [extracellular] + pmet_HMR_7002 [cytosol] -> (1S,2R)-naphthalene 1,2-oxide [cytosol] + H2O [cytosol] + NADP+ [cytosol]
   Genes: CYP3A7

409. (No10)
   1.177e-05 prot_P33261 [extracellular] + pmet_HMR_7002 [cytosol] -> (1S,2R)-naphthalene 1,2-oxide [cytosol] + H2O [cytosol] + NADP+ [cytosol]
   Genes: CYP2C19

410. (arm)
   aflatoxin B1 + H+ + NADPH + O2 -> pmet_HMR_7017  (cytosol)
   Genes: CYP3A43 or CYP3A5 or CYP2C18 or CYP1B1 or CYP2C9 or CYP2C8 or CYP1A1 or CYP3A4 or CYP3A7 or CYP2C19

411. (No1)
   2.1786e-05 prot_Q9HB55 [extracellular] + pmet_HMR_7017 [cytosol] -> aflatoxin Q1 [cytosol] + H2O [cytosol] + NADP+ [cytosol]
   Genes: CYP3A43

412. (No2)
   2.1786e-05 prot_P20815 [extracellular] + pmet_HMR_7017 [cytosol] -> aflatoxin Q1 [cytosol] + H2O [cytosol] + NADP+ [cytosol]
   Genes: CYP3A5

413. (No3)
   2.1786e-05 prot_P33260 [extracellular] + pmet_HMR_7017 [cytosol] -> aflatoxin Q1 [cytosol] + H2O [cytosol] + NADP+ [cytosol]
   Genes: CYP2C18

414. (No4)
   2.1786e-05 prot_Q16678 [extracellular] + pmet_HMR_7017 [cytosol] -> aflatoxin Q1 [cytosol] + H2O [cytosol] + NADP+ [cytosol]
   Genes: CYP1B1

415. (No5)
   1.177e-05 prot_P11712 [extracellular] + pmet_HMR_7017 [cytosol] -> aflatoxin Q1 [cytosol] + H2O [cytosol] + NADP+ [cytosol]
   Genes: CYP2C9

416. (No6)
   2.1786e-05 prot_P10632 [extracellular] + pmet_HMR_7017 [cytosol] -> aflatoxin Q1 [cytosol] + H2O [cytosol] + NADP+ [cytosol]
   Genes: CYP2C8

417. (No7)
   2.1786e-05 prot_P04798 [extracellular] + pmet_HMR_7017 [cytosol] -> aflatoxin Q1 [cytosol] + H2O [cytosol] + NADP+ [cytosol]
   Genes: CYP1A1

418. (No8)
   2.1786e-05 prot_P08684 [extracellular] + pmet_HMR_7017 [cytosol] -> aflatoxin Q1 [cytosol] + H2O [cytosol] + NADP+ [cytosol]
   Genes: CYP3A4

419. (No9)
   2.1786e-05 prot_P24462 [extracellular] + pmet_HMR_7017 [cytosol] -> aflatoxin Q1 [cytosol] + H2O [cytosol] + NADP+ [cytosol]
   Genes: CYP3A7

420. (No10)
   1.177e-05 prot_P33261 [extracellular] + pmet_HMR_7017 [cytosol] -> aflatoxin Q1 [cytosol] + H2O [cytosol] + NADP+ [cytosol]
   Genes: CYP2C19

421. (No1)
   aflatoxin B1 [cytosol] + H+ [cytosol] + NADPH [cytosol] + O2 [cytosol] + 2.1786e-05 prot_P05177 [extracellular] -> aflatoxin M1 [cytosol] + H2O [cytosol] + NADP+ [cytosol]
   Genes: CYP1A2

422. (arm)
   aflatoxin M1 + H+ + NADPH + O2 -> pmet_HMR_7019  (cytosol)
   Genes: CYP3A43 or CYP3A5 or CYP2C18 or CYP1B1 or CYP2C9 or CYP2C8 or CYP1A1 or CYP3A4 or CYP3A7 or CYP2C19

423. (No1)
   2.1786e-05 prot_Q9HB55 [extracellular] + pmet_HMR_7019 [cytosol] -> aflatoxin M1-8,9-epoxide [cytosol] + H2O [cytosol] + NADP+ [cytosol]
   Genes: CYP3A43

424. (reversible) (arm)
   aflatoxin M1-8,9-epoxide + H2O + NADP+ -> pmet_HMR_7019_REV  (cytosol)
   Genes: CYP3A43 or CYP3A5 or CYP2C18 or CYP1B1 or CYP2C9 or CYP2C8 or CYP1A1 or CYP3A4 or CYP3A7 or CYP2C19

425. (reversible) (No1)
   2.2694e-06 prot_Q9HB55 [extracellular] + pmet_HMR_7019_REV [cytosol] -> aflatoxin M1 [cytosol] + H+ [cytosol] + NADPH [cytosol] + O2 [cytosol]
   Genes: CYP3A43

426. (reversible) (No2)
   2.2694e-06 prot_P20815 [extracellular] + pmet_HMR_7019_REV [cytosol] -> aflatoxin M1 [cytosol] + H+ [cytosol] + NADPH [cytosol] + O2 [cytosol]
   Genes: CYP3A5

427. (reversible) (No3)
   2.2694e-06 prot_P33260 [extracellular] + pmet_HMR_7019_REV [cytosol] -> aflatoxin M1 [cytosol] + H+ [cytosol] + NADPH [cytosol] + O2 [cytosol]
   Genes: CYP2C18

428. (reversible) (No4)
   2.2694e-06 prot_Q16678 [extracellular] + pmet_HMR_7019_REV [cytosol] -> aflatoxin M1 [cytosol] + H+ [cytosol] + NADPH [cytosol] + O2 [cytosol]
   Genes: CYP1B1

429. (reversible) (No5)
   6.5669e-06 prot_P11712 [extracellular] + pmet_HMR_7019_REV [cytosol] -> aflatoxin M1 [cytosol] + H+ [cytosol] + NADPH [cytosol] + O2 [cytosol]
   Genes: CYP2C9

430. (reversible) (No6)
   2.2694e-06 prot_P10632 [extracellular] + pmet_HMR_7019_REV [cytosol] -> aflatoxin M1 [cytosol] + H+ [cytosol] + NADPH [cytosol] + O2 [cytosol]
   Genes: CYP2C8

431. (reversible) (No7)
   2.2694e-06 prot_P04798 [extracellular] + pmet_HMR_7019_REV [cytosol] -> aflatoxin M1 [cytosol] + H+ [cytosol] + NADPH [cytosol] + O2 [cytosol]
   Genes: CYP1A1

432. (reversible) (No8)
   6.5669e-06 prot_P08684 [extracellular] + pmet_HMR_7019_REV [cytosol] -> aflatoxin M1 [cytosol] + H+ [cytosol] + NADPH [cytosol] + O2 [cytosol]
   Genes: CYP3A4

433. (reversible) (No9)
   2.2694e-06 prot_P24462 [extracellular] + pmet_HMR_7019_REV [cytosol] -> aflatoxin M1 [cytosol] + H+ [cytosol] + NADPH [cytosol] + O2 [cytosol]
   Genes: CYP3A7

434. (reversible) (No10)
   6.5669e-06 prot_P33261 [extracellular] + pmet_HMR_7019_REV [cytosol] -> aflatoxin M1 [cytosol] + H+ [cytosol] + NADPH [cytosol] + O2 [cytosol]
   Genes: CYP2C19

435. (No2)
   2.1786e-05 prot_P20815 [extracellular] + pmet_HMR_7019 [cytosol] -> aflatoxin M1-8,9-epoxide [cytosol] + H2O [cytosol] + NADP+ [cytosol]
   Genes: CYP3A5

436. (No3)
   2.1786e-05 prot_P33260 [extracellular] + pmet_HMR_7019 [cytosol] -> aflatoxin M1-8,9-epoxide [cytosol] + H2O [cytosol] + NADP+ [cytosol]
   Genes: CYP2C18

437. (No4)
   2.1786e-05 prot_Q16678 [extracellular] + pmet_HMR_7019 [cytosol] -> aflatoxin M1-8,9-epoxide [cytosol] + H2O [cytosol] + NADP+ [cytosol]
   Genes: CYP1B1

438. (No5)
   1.177e-05 prot_P11712 [extracellular] + pmet_HMR_7019 [cytosol] -> aflatoxin M1-8,9-epoxide [cytosol] + H2O [cytosol] + NADP+ [cytosol]
   Genes: CYP2C9

439. (No6)
   2.1786e-05 prot_P10632 [extracellular] + pmet_HMR_7019 [cytosol] -> aflatoxin M1-8,9-epoxide [cytosol] + H2O [cytosol] + NADP+ [cytosol]
   Genes: CYP2C8

440. (No7)
   2.1786e-05 prot_P04798 [extracellular] + pmet_HMR_7019 [cytosol] -> aflatoxin M1-8,9-epoxide [cytosol] + H2O [cytosol] + NADP+ [cytosol]
   Genes: CYP1A1

441. (No8)
   2.1786e-05 prot_P08684 [extracellular] + pmet_HMR_7019 [cytosol] -> aflatoxin M1-8,9-epoxide [cytosol] + H2O [cytosol] + NADP+ [cytosol]
   Genes: CYP3A4

442. (No9)
   2.1786e-05 prot_P24462 [extracellular] + pmet_HMR_7019 [cytosol] -> aflatoxin M1-8,9-epoxide [cytosol] + H2O [cytosol] + NADP+ [cytosol]
   Genes: CYP3A7

443. (No10)
   1.177e-05 prot_P33261 [extracellular] + pmet_HMR_7019 [cytosol] -> aflatoxin M1-8,9-epoxide [cytosol] + H2O [cytosol] + NADP+ [cytosol]
   Genes: CYP2C19

444. (No1)
   aflatoxin B1 [cytosol] + H+ [cytosol] + NADPH [cytosol] + O2 [cytosol] + 2.1786e-05 prot_P05177 [extracellular] -> aflatoxin B1-endo-8,9-epoxide [cytosol] + H2O [cytosol] + NADP+ [cytosol]
   Genes: CYP1A2

445. (arm)
   aflatoxin B1 + H+ + NADPH + O2 -> pmet_HMR_7021  (cytosol)
   Genes: CYP3A43 or CYP3A5 or CYP2C18 or CYP1B1 or CYP2C9 or CYP2C8 or CYP1A1 or CYP3A4 or CYP3A7 or CYP2C19 or CYP3A7-CYP3A51P

446. (No1)
   2.1786e-05 prot_Q9HB55 [extracellular] + pmet_HMR_7021 [cytosol] -> aflatoxin B1-exo-8,9-epoxide [cytosol] + H2O [cytosol] + NADP+ [cytosol]
   Genes: CYP3A43

447. (No1)
   aflatoxin B1-exo-8,9-epoxide [cytosol] + H2O [cytosol] + 0.00020745 prot_P07099 [extracellular] -> aflatoxin B1 diol [cytosol]
   Genes: EPHX1

448. HMR_7024
   aflatoxin B1 diol -> aflatoxin B1 dialdehyde  (cytosol)

449. (arm)
   aflatoxin B1 dialdehyde -> pmet_HMR_7025  (cytosol)
   Genes: AKR7A2 or AKR7A3

450. (No1)
   3.858e-09 prot_O43488 [extracellular] + pmet_HMR_7025 [cytosol] -> 1,2,3,4-tetrahydro-alpha,7-dihydroxy-beta-(hydroxymethyl)-9-methoxy-3,4-dioxocyclopenta[c][1]benzopyran-6-propanal [cytosol]
   Genes: AKR7A2

451. (arm)
   1,2,3,4-tetrahydro-alpha,7-dihydroxy-beta-(hydroxymethyl)-9-methoxy-3,4-dioxocyclopenta[c][1]benzopyran-6-propanal -> pmet_HMR_7026  (cytosol)
   Genes: AKR7A2 or AKR7A3

452. (No1)
   3.858e-09 prot_O43488 [extracellular] + pmet_HMR_7026 [cytosol] -> 6-[2,3-dihydroxy-1-(hydroxymethyl)propyl]-1,2-dihydro-7-hydroxy-9-methoxy-cyclopenta[c][1]benzopyran-3,4-dione [cytosol]
   Genes: AKR7A2

453. (No2)
   3.858e-09 prot_O95154 [extracellular] + pmet_HMR_7026 [cytosol] -> 6-[2,3-dihydroxy-1-(hydroxymethyl)propyl]-1,2-dihydro-7-hydroxy-9-methoxy-cyclopenta[c][1]benzopyran-3,4-dione [cytosol]
   Genes: AKR7A3

454. (No2)
   pmet_HMR_7025 [cytosol] + 3.858e-09 prot_O95154 [extracellular] -> 1,2,3,4-tetrahydro-alpha,7-dihydroxy-beta-(hydroxymethyl)-9-methoxy-3,4-dioxocyclopenta[c][1]benzopyran-6-propanal [cytosol]
   Genes: AKR7A3

455. (arm)
   aflatoxin B1 dialdehyde -> pmet_HMR_7027  (cytosol)
   Genes: AKR7A2 or AKR7A3

456. (No1)
   3.858e-09 prot_O43488 [extracellular] + pmet_HMR_7027 [cytosol] -> alpha-(1,2-dihydroxyethyl)-1,2,3,4-tetrahydro-7-hydroxy-9-methoxy-3,4-dioxocyclopenta[c][1]benzopyran-6-acetaldehyde [cytosol]
   Genes: AKR7A2

457. (arm)
   alpha-(1,2-dihydroxyethyl)-1,2,3,4-tetrahydro-7-hydroxy-9-methoxy-3,4-dioxocyclopenta[c][1]benzopyran-6-acetaldehyde -> pmet_HMR_7028  (cytosol)
   Genes: AKR7A2 or AKR7A3

458. (No1)
   3.858e-09 prot_O43488 [extracellular] + pmet_HMR_7028 [cytosol] -> 6-[2,3-dihydroxy-1-(hydroxymethyl)propyl]-1,2-dihydro-7-hydroxy-9-methoxy-cyclopenta[c][1]benzopyran-3,4-dione [cytosol]
   Genes: AKR7A2

459. (No2)
   3.858e-09 prot_O95154 [extracellular] + pmet_HMR_7028 [cytosol] -> 6-[2,3-dihydroxy-1-(hydroxymethyl)propyl]-1,2-dihydro-7-hydroxy-9-methoxy-cyclopenta[c][1]benzopyran-3,4-dione [cytosol]
   Genes: AKR7A3

460. (No2)
   3.858e-09 prot_O95154 [extracellular] + pmet_HMR_7027 [cytosol] -> alpha-(1,2-dihydroxyethyl)-1,2,3,4-tetrahydro-7-hydroxy-9-methoxy-3,4-dioxocyclopenta[c][1]benzopyran-6-acetaldehyde [cytosol]
   Genes: AKR7A3

461. (No2)
   2.1786e-05 prot_P20815 [extracellular] + pmet_HMR_7021 [cytosol] -> aflatoxin B1-exo-8,9-epoxide [cytosol] + H2O [cytosol] + NADP+ [cytosol]
   Genes: CYP3A5

462. (No3)
   2.1786e-05 prot_P33260 [extracellular] + pmet_HMR_7021 [cytosol] -> aflatoxin B1-exo-8,9-epoxide [cytosol] + H2O [cytosol] + NADP+ [cytosol]
   Genes: CYP2C18

463. (No4)
   2.1786e-05 prot_Q16678 [extracellular] + pmet_HMR_7021 [cytosol] -> aflatoxin B1-exo-8,9-epoxide [cytosol] + H2O [cytosol] + NADP+ [cytosol]
   Genes: CYP1B1

464. (No5)
   1.177e-05 prot_P11712 [extracellular] + pmet_HMR_7021 [cytosol] -> aflatoxin B1-exo-8,9-epoxide [cytosol] + H2O [cytosol] + NADP+ [cytosol]
   Genes: CYP2C9

465. (No6)
   2.1786e-05 prot_P10632 [extracellular] + pmet_HMR_7021 [cytosol] -> aflatoxin B1-exo-8,9-epoxide [cytosol] + H2O [cytosol] + NADP+ [cytosol]
   Genes: CYP2C8

466. (No7)
   2.1786e-05 prot_P04798 [extracellular] + pmet_HMR_7021 [cytosol] -> aflatoxin B1-exo-8,9-epoxide [cytosol] + H2O [cytosol] + NADP+ [cytosol]
   Genes: CYP1A1

467. (No8)
   2.1786e-05 prot_P08684 [extracellular] + pmet_HMR_7021 [cytosol] -> aflatoxin B1-exo-8,9-epoxide [cytosol] + H2O [cytosol] + NADP+ [cytosol]
   Genes: CYP3A4

468. (No9)
   2.1786e-05 prot_P24462 [extracellular] + pmet_HMR_7021 [cytosol] -> aflatoxin B1-exo-8,9-epoxide [cytosol] + H2O [cytosol] + NADP+ [cytosol]
   Genes: CYP3A7

469. (No10)
   1.177e-05 prot_P33261 [extracellular] + pmet_HMR_7021 [cytosol] -> aflatoxin B1-exo-8,9-epoxide [cytosol] + H2O [cytosol] + NADP+ [cytosol]
   Genes: CYP2C19

470. (arm)
   H+ + NADPH + O2 + trichloroethene -> pmet_HMR_7030  (cytosol)
   Genes: CYP3A43 or CYP3A5 or CYP2C18 or CYP1B1 or CYP2C9 or CYP2C8 or CYP1A1 or CYP3A4 or CYP3A7 or CYP2C19 or CYP3A7-CYP3A51P

471. (No1)
   2.1786e-05 prot_Q9HB55 [extracellular] + pmet_HMR_7030 [cytosol] -> H2O [cytosol] + NADP+ [cytosol] + TAG epoxide [cytosol]
   Genes: CYP3A43

472. (No2)
   2.1786e-05 prot_P20815 [extracellular] + pmet_HMR_7030 [cytosol] -> H2O [cytosol] + NADP+ [cytosol] + TAG epoxide [cytosol]
   Genes: CYP3A5

473. (No3)
   2.1786e-05 prot_P33260 [extracellular] + pmet_HMR_7030 [cytosol] -> H2O [cytosol] + NADP+ [cytosol] + TAG epoxide [cytosol]
   Genes: CYP2C18

474. (No4)
   2.1786e-05 prot_Q16678 [extracellular] + pmet_HMR_7030 [cytosol] -> H2O [cytosol] + NADP+ [cytosol] + TAG epoxide [cytosol]
   Genes: CYP1B1

475. (No5)
   1.177e-05 prot_P11712 [extracellular] + pmet_HMR_7030 [cytosol] -> H2O [cytosol] + NADP+ [cytosol] + TAG epoxide [cytosol]
   Genes: CYP2C9

476. (No6)
   2.1786e-05 prot_P10632 [extracellular] + pmet_HMR_7030 [cytosol] -> H2O [cytosol] + NADP+ [cytosol] + TAG epoxide [cytosol]
   Genes: CYP2C8

477. (No7)
   2.1786e-05 prot_P04798 [extracellular] + pmet_HMR_7030 [cytosol] -> H2O [cytosol] + NADP+ [cytosol] + TAG epoxide [cytosol]
   Genes: CYP1A1

478. (No8)
   2.1786e-05 prot_P08684 [extracellular] + pmet_HMR_7030 [cytosol] -> H2O [cytosol] + NADP+ [cytosol] + TAG epoxide [cytosol]
   Genes: CYP3A4

479. (No9)
   2.1786e-05 prot_P24462 [extracellular] + pmet_HMR_7030 [cytosol] -> H2O [cytosol] + NADP+ [cytosol] + TAG epoxide [cytosol]
   Genes: CYP3A7

480. (No10)
   1.177e-05 prot_P33261 [extracellular] + pmet_HMR_7030 [cytosol] -> H2O [cytosol] + NADP+ [cytosol] + TAG epoxide [cytosol]
   Genes: CYP2C19

481. (arm)
   H+ + NADPH + O2 + trichloroethene -> pmet_HMR_7033  (cytosol)
   Genes: CYP3A43 or CYP3A5 or CYP2C18 or CYP1B1 or CYP2C9 or CYP2C8 or CYP1A1 or CYP3A4 or CYP3A7 or CYP2C19 or CYP3A7-CYP3A51P

482. (No1)
   2.1786e-05 prot_Q9HB55 [extracellular] + pmet_HMR_7033 [cytosol] -> chloral [cytosol] + H2O [cytosol] + NADP+ [cytosol]
   Genes: CYP3A43

483. HMR_7034
   chloral + H2O -> chloral hydrate  (cytosol)

484. (arm)
   chloral hydrate + NAD+ -> pmet_HMR_7035  (cytosol)
   Genes: ALDH3B1 or ALDH3A1 or ALDH3B2 or ALDH1A3

485. (No1)
   6.132e-06 prot_P43353 [extracellular] + pmet_HMR_7035 [cytosol] -> 2 H+ [cytosol] + NADH [cytosol] + trichloroacetate [cytosol]
   Genes: ALDH3B1

486. (No2)
   6.132e-06 prot_P30838 [extracellular] + pmet_HMR_7035 [cytosol] -> 2 H+ [cytosol] + NADH [cytosol] + trichloroacetate [cytosol]
   Genes: ALDH3A1

487. (No3)
   6.132e-06 prot_P48448 [extracellular] + pmet_HMR_7035 [cytosol] -> 2 H+ [cytosol] + NADH [cytosol] + trichloroacetate [cytosol]
   Genes: ALDH3B2

488. (No4)
   6.132e-06 prot_P47895 [extracellular] + pmet_HMR_7035 [cytosol] -> 2 H+ [cytosol] + NADH [cytosol] + trichloroacetate [cytosol]
   Genes: ALDH1A3

489. (arm)
   chloral hydrate + H+ + NADH -> pmet_HMR_7038  (cytosol)
   Genes: ADHFE1 or ADH6 or ADH1A or ADH7 or ADH1B or ADH5 or ADH4 or ADH1C

490. (No1)
   0.0064977 prot_Q8IWW8 [extracellular] + pmet_HMR_7038 [cytosol] -> H2O [cytosol] + NAD+ [cytosol] + trichloroethanol [cytosol]
   Genes: ADHFE1

491. (arm)
   H+ + 2 NADPH + 2 O2 + trichloroethanol -> pmet_HMR_7036  (cytosol)
   Genes: CYP3A43 or CYP3A5 or CYP2C18 or CYP1B1 or CYP2C9 or CYP2C8 or CYP1A1 or CYP3A4 or CYP3A7 or CYP2C19 or CYP3A7-CYP3A51P

492. (No1)
   4.3573e-05 prot_Q9HB55 [extracellular] + pmet_HMR_7036 [cytosol] -> 3 H2O [cytosol] + 2 NADP+ [cytosol] + trichloroacetate [cytosol]
   Genes: CYP3A43

493. (No2)
   4.3573e-05 prot_P20815 [extracellular] + pmet_HMR_7036 [cytosol] -> 3 H2O [cytosol] + 2 NADP+ [cytosol] + trichloroacetate [cytosol]
   Genes: CYP3A5

494. (No3)
   4.3573e-05 prot_P33260 [extracellular] + pmet_HMR_7036 [cytosol] -> 3 H2O [cytosol] + 2 NADP+ [cytosol] + trichloroacetate [cytosol]
   Genes: CYP2C18

495. (No4)
   4.3573e-05 prot_Q16678 [extracellular] + pmet_HMR_7036 [cytosol] -> 3 H2O [cytosol] + 2 NADP+ [cytosol] + trichloroacetate [cytosol]
   Genes: CYP1B1

496. (No5)
   2.354e-05 prot_P11712 [extracellular] + pmet_HMR_7036 [cytosol] -> 3 H2O [cytosol] + 2 NADP+ [cytosol] + trichloroacetate [cytosol]
   Genes: CYP2C9

497. (No6)
   4.3573e-05 prot_P10632 [extracellular] + pmet_HMR_7036 [cytosol] -> 3 H2O [cytosol] + 2 NADP+ [cytosol] + trichloroacetate [cytosol]
   Genes: CYP2C8

498. (No7)
   4.3573e-05 prot_P04798 [extracellular] + pmet_HMR_7036 [cytosol] -> 3 H2O [cytosol] + 2 NADP+ [cytosol] + trichloroacetate [cytosol]
   Genes: CYP1A1

499. (No8)
   4.3573e-05 prot_P08684 [extracellular] + pmet_HMR_7036 [cytosol] -> 3 H2O [cytosol] + 2 NADP+ [cytosol] + trichloroacetate [cytosol]
   Genes: CYP3A4

500. (No9)
   4.3573e-05 prot_P24462 [extracellular] + pmet_HMR_7036 [cytosol] -> 3 H2O [cytosol] + 2 NADP+ [cytosol] + trichloroacetate [cytosol]
   Genes: CYP3A7

501. (No10)
   2.354e-05 prot_P33261 [extracellular] + pmet_HMR_7036 [cytosol] -> 3 H2O [cytosol] + 2 NADP+ [cytosol] + trichloroacetate [cytosol]
   Genes: CYP2C19

502. (arm)
   trichloroethanol + UDP-glucuronate -> pmet_HMR_7039  (cytosol)
   Genes: UGT2B10 or UGT2A3 or UGT2B28 or UGT3A1 or UGT2B4 or UGT1A6 or UGT3A2 or UGT2B7 or UGT2A1 or UGT2B15 or UGT2B17 or UGT2B11 or UGT1A5 or UGT1A9 or UGT1A1 or ENSG00000242366 or UGT1A10 or UGT1A3 or UGT1A7 or UGT1A4 or ENSG00000275190 or ENSG00000277132 or ENSG00000278216

503. (No1)
   1.9399e-07 prot_P36537 [extracellular] + pmet_HMR_7039 [cytosol] -> H+ [cytosol] + trichloroethanol glucuronide [cytosol] + UDP [cytosol]
   Genes: UGT2B10

504. (No2)
   1.9399e-07 prot_Q6UWM9 [extracellular] + pmet_HMR_7039 [cytosol] -> H+ [cytosol] + trichloroethanol glucuronide [cytosol] + UDP [cytosol]
   Genes: UGT2A3

505. (No3)
   1.9399e-07 prot_Q9BY64 [extracellular] + pmet_HMR_7039 [cytosol] -> H+ [cytosol] + trichloroethanol glucuronide [cytosol] + UDP [cytosol]
   Genes: UGT2B28

506. (No4)
   1.9399e-07 prot_Q6NUS8 [extracellular] + pmet_HMR_7039 [cytosol] -> H+ [cytosol] + trichloroethanol glucuronide [cytosol] + UDP [cytosol]
   Genes: UGT3A1

507. (No5)
   1.9399e-07 prot_P06133 [extracellular] + pmet_HMR_7039 [cytosol] -> H+ [cytosol] + trichloroethanol glucuronide [cytosol] + UDP [cytosol]
   Genes: UGT2B4

508. (No6)
   1.9399e-07 prot_P19224 [extracellular] + pmet_HMR_7039 [cytosol] -> H+ [cytosol] + trichloroethanol glucuronide [cytosol] + UDP [cytosol]
   Genes: UGT1A6

509. (No7)
   1.9399e-07 prot_Q3SY77 [extracellular] + pmet_HMR_7039 [cytosol] -> H+ [cytosol] + trichloroethanol glucuronide [cytosol] + UDP [cytosol]
   Genes: UGT3A2

510. (No8)
   1.9399e-07 prot_P16662 [extracellular] + pmet_HMR_7039 [cytosol] -> H+ [cytosol] + trichloroethanol glucuronide [cytosol] + UDP [cytosol]
   Genes: UGT2B7

511. (No9)
   1.9399e-07 prot_Q9Y4X1 [extracellular] + pmet_HMR_7039 [cytosol] -> H+ [cytosol] + trichloroethanol glucuronide [cytosol] + UDP [cytosol]
   Genes: UGT2A1

512. (No10)
   1.9399e-07 prot_P54855 [extracellular] + pmet_HMR_7039 [cytosol] -> H+ [cytosol] + trichloroethanol glucuronide [cytosol] + UDP [cytosol]
   Genes: UGT2B15

513. (No11)
   1.9399e-07 prot_O75795 [extracellular] + pmet_HMR_7039 [cytosol] -> H+ [cytosol] + trichloroethanol glucuronide [cytosol] + UDP [cytosol]
   Genes: UGT2B17

514. (No12)
   1.9399e-07 prot_O75310 [extracellular] + pmet_HMR_7039 [cytosol] -> H+ [cytosol] + trichloroethanol glucuronide [cytosol] + UDP [cytosol]
   Genes: UGT2B11

515. (No13)
   1.9399e-07 prot_P35504 [extracellular] + pmet_HMR_7039 [cytosol] -> H+ [cytosol] + trichloroethanol glucuronide [cytosol] + UDP [cytosol]
   Genes: UGT1A5

516. (No14)
   1.9399e-07 prot_O60656 [extracellular] + pmet_HMR_7039 [cytosol] -> H+ [cytosol] + trichloroethanol glucuronide [cytosol] + UDP [cytosol]
   Genes: UGT1A9

517. (No15)
   1.9399e-07 prot_P22309 [extracellular] + pmet_HMR_7039 [cytosol] -> H+ [cytosol] + trichloroethanol glucuronide [cytosol] + UDP [cytosol]
   Genes: UGT1A1

518. (No16)
   1.9399e-07 prot_Q9HAW9 [extracellular] + pmet_HMR_7039 [cytosol] -> H+ [cytosol] + trichloroethanol glucuronide [cytosol] + UDP [cytosol]
   Genes: ENSG00000242366

519. (No17)
   1.9399e-07 prot_Q9HAW8 [extracellular] + pmet_HMR_7039 [cytosol] -> H+ [cytosol] + trichloroethanol glucuronide [cytosol] + UDP [cytosol]
   Genes: UGT1A10

520. (No18)
   1.9399e-07 prot_P35503 [extracellular] + pmet_HMR_7039 [cytosol] -> H+ [cytosol] + trichloroethanol glucuronide [cytosol] + UDP [cytosol]
   Genes: UGT1A3

521. (No19)
   1.9399e-07 prot_Q9HAW7 [extracellular] + pmet_HMR_7039 [cytosol] -> H+ [cytosol] + trichloroethanol glucuronide [cytosol] + UDP [cytosol]
   Genes: UGT1A7

522. (No20)
   1.9399e-07 prot_P22310 [extracellular] + pmet_HMR_7039 [cytosol] -> H+ [cytosol] + trichloroethanol glucuronide [cytosol] + UDP [cytosol]
   Genes: UGT1A4

523. (No2)
   3.1281e-05 prot_P28332 [extracellular] + pmet_HMR_7038 [cytosol] -> H2O [cytosol] + NAD+ [cytosol] + trichloroethanol [cytosol]
   Genes: ADH6

524. (No3)
   3.1281e-05 prot_P07327 [extracellular] + pmet_HMR_7038 [cytosol] -> H2O [cytosol] + NAD+ [cytosol] + trichloroethanol [cytosol]
   Genes: ADH1A

525. (No4)
   3.1281e-05 prot_P40394 [extracellular] + pmet_HMR_7038 [cytosol] -> H2O [cytosol] + NAD+ [cytosol] + trichloroethanol [cytosol]
   Genes: ADH7

526. (No5)
   3.1281e-05 prot_P00325 [extracellular] + pmet_HMR_7038 [cytosol] -> H2O [cytosol] + NAD+ [cytosol] + trichloroethanol [cytosol]
   Genes: ADH1B

527. (No6)
   5.4466e-07 prot_P11766 [extracellular] + pmet_HMR_7038 [cytosol] -> H2O [cytosol] + NAD+ [cytosol] + trichloroethanol [cytosol]
   Genes: ADH5

528. (No7)
   3.1281e-05 prot_P08319 [extracellular] + pmet_HMR_7038 [cytosol] -> H2O [cytosol] + NAD+ [cytosol] + trichloroethanol [cytosol]
   Genes: ADH4

529. (No8)
   3.1281e-05 prot_P00326 [extracellular] + pmet_HMR_7038 [cytosol] -> H2O [cytosol] + NAD+ [cytosol] + trichloroethanol [cytosol]
   Genes: ADH1C

530. (No2)
   2.1786e-05 prot_P20815 [extracellular] + pmet_HMR_7033 [cytosol] -> chloral [cytosol] + H2O [cytosol] + NADP+ [cytosol]
   Genes: CYP3A5

531. (No3)
   2.1786e-05 prot_P33260 [extracellular] + pmet_HMR_7033 [cytosol] -> chloral [cytosol] + H2O [cytosol] + NADP+ [cytosol]
   Genes: CYP2C18

532. (No4)
   2.1786e-05 prot_Q16678 [extracellular] + pmet_HMR_7033 [cytosol] -> chloral [cytosol] + H2O [cytosol] + NADP+ [cytosol]
   Genes: CYP1B1

533. (No5)
   1.177e-05 prot_P11712 [extracellular] + pmet_HMR_7033 [cytosol] -> chloral [cytosol] + H2O [cytosol] + NADP+ [cytosol]
   Genes: CYP2C9

534. (No6)
   2.1786e-05 prot_P10632 [extracellular] + pmet_HMR_7033 [cytosol] -> chloral [cytosol] + H2O [cytosol] + NADP+ [cytosol]
   Genes: CYP2C8

535. (No7)
   2.1786e-05 prot_P04798 [extracellular] + pmet_HMR_7033 [cytosol] -> chloral [cytosol] + H2O [cytosol] + NADP+ [cytosol]
   Genes: CYP1A1

536. (No8)
   2.1786e-05 prot_P08684 [extracellular] + pmet_HMR_7033 [cytosol] -> chloral [cytosol] + H2O [cytosol] + NADP+ [cytosol]
   Genes: CYP3A4

537. (No9)
   2.1786e-05 prot_P24462 [extracellular] + pmet_HMR_7033 [cytosol] -> chloral [cytosol] + H2O [cytosol] + NADP+ [cytosol]
   Genes: CYP3A7

538. (No10)
   1.177e-05 prot_P33261 [extracellular] + pmet_HMR_7033 [cytosol] -> chloral [cytosol] + H2O [cytosol] + NADP+ [cytosol]
   Genes: CYP2C19

539. (No1)
   7,12-dimethylbenz[a]anthracene [cytosol] + H+ [cytosol] + NADPH [cytosol] + O2 [cytosol] + 2.1786e-05 prot_Q16678 [extracellular] -> 1a,11b-dihydro-4,9-dimethylbenz[a]anthra[3,4-b]oxirene [cytosol] + H2O [cytosol] + NADP+ [cytosol]
   Genes: CYP1B1

540. (No1)
   1a,11b-dihydro-4,9-dimethylbenz[a]anthra[3,4-b]oxirene [cytosol] + H2O [cytosol] + 0.00020745 prot_P07099 [extracellular] -> trans-3,4-dihydro-3,4-dihydroxy-7,12-dimethylbenz[a]anthracene [cytosol]
   Genes: EPHX1

541. (arm)
   H+ + NADPH + O2 + trans-3,4-dihydro-3,4-dihydroxy-7,12-dimethylbenz[a]anthracene -> pmet_HMR_7056  (cytosol)
   Genes: CYP3A43 or CYP3A5 or CYP2C18 or CYP1B1 or CYP2C9 or CYP2C8 or CYP1A1 or CYP3A4 or CYP3A7 or CYP2C19 or CYP3A7-CYP3A51P

542. (No1)
   2.1786e-05 prot_Q9HB55 [extracellular] + pmet_HMR_7056 [cytosol] -> (1aalpha,2beta,3alpha,11calpha)-1a,2,3,11c-tetrahydro-6,11-dimethylbenzo[6,7]phenanthro[3,4-b]oxirene-2,3-diol [cytosol] + H2O [cytosol] + NADP+ [cytosol]
   Genes: CYP3A43

543. (No2)
   2.1786e-05 prot_P20815 [extracellular] + pmet_HMR_7056 [cytosol] -> (1aalpha,2beta,3alpha,11calpha)-1a,2,3,11c-tetrahydro-6,11-dimethylbenzo[6,7]phenanthro[3,4-b]oxirene-2,3-diol [cytosol] + H2O [cytosol] + NADP+ [cytosol]
   Genes: CYP3A5

544. (No3)
   2.1786e-05 prot_P33260 [extracellular] + pmet_HMR_7056 [cytosol] -> (1aalpha,2beta,3alpha,11calpha)-1a,2,3,11c-tetrahydro-6,11-dimethylbenzo[6,7]phenanthro[3,4-b]oxirene-2,3-diol [cytosol] + H2O [cytosol] + NADP+ [cytosol]
   Genes: CYP2C18

545. (No4)
   2.1786e-05 prot_Q16678 [extracellular] + pmet_HMR_7056 [cytosol] -> (1aalpha,2beta,3alpha,11calpha)-1a,2,3,11c-tetrahydro-6,11-dimethylbenzo[6,7]phenanthro[3,4-b]oxirene-2,3-diol [cytosol] + H2O [cytosol] + NADP+ [cytosol]
   Genes: CYP1B1

546. (No5)
   1.177e-05 prot_P11712 [extracellular] + pmet_HMR_7056 [cytosol] -> (1aalpha,2beta,3alpha,11calpha)-1a,2,3,11c-tetrahydro-6,11-dimethylbenzo[6,7]phenanthro[3,4-b]oxirene-2,3-diol [cytosol] + H2O [cytosol] + NADP+ [cytosol]
   Genes: CYP2C9

547. (No6)
   2.1786e-05 prot_P10632 [extracellular] + pmet_HMR_7056 [cytosol] -> (1aalpha,2beta,3alpha,11calpha)-1a,2,3,11c-tetrahydro-6,11-dimethylbenzo[6,7]phenanthro[3,4-b]oxirene-2,3-diol [cytosol] + H2O [cytosol] + NADP+ [cytosol]
   Genes: CYP2C8

548. (No7)
   2.1786e-05 prot_P04798 [extracellular] + pmet_HMR_7056 [cytosol] -> (1aalpha,2beta,3alpha,11calpha)-1a,2,3,11c-tetrahydro-6,11-dimethylbenzo[6,7]phenanthro[3,4-b]oxirene-2,3-diol [cytosol] + H2O [cytosol] + NADP+ [cytosol]
   Genes: CYP1A1

549. (No8)
   2.1786e-05 prot_P08684 [extracellular] + pmet_HMR_7056 [cytosol] -> (1aalpha,2beta,3alpha,11calpha)-1a,2,3,11c-tetrahydro-6,11-dimethylbenzo[6,7]phenanthro[3,4-b]oxirene-2,3-diol [cytosol] + H2O [cytosol] + NADP+ [cytosol]
   Genes: CYP3A4

550. (No9)
   2.1786e-05 prot_P24462 [extracellular] + pmet_HMR_7056 [cytosol] -> (1aalpha,2beta,3alpha,11calpha)-1a,2,3,11c-tetrahydro-6,11-dimethylbenzo[6,7]phenanthro[3,4-b]oxirene-2,3-diol [cytosol] + H2O [cytosol] + NADP+ [cytosol]
   Genes: CYP3A7

551. (No10)
   1.177e-05 prot_P33261 [extracellular] + pmet_HMR_7056 [cytosol] -> (1aalpha,2beta,3alpha,11calpha)-1a,2,3,11c-tetrahydro-6,11-dimethylbenzo[6,7]phenanthro[3,4-b]oxirene-2,3-diol [cytosol] + H2O [cytosol] + NADP+ [cytosol]
   Genes: CYP2C19

552. (arm)
   7,12-dimethylbenz[a]anthracene + H+ + NADPH + O2 -> pmet_HMR_7053  (cytosol)
   Genes: CYP3A43 or CYP3A5 or CYP2C18 or CYP1B1 or CYP2C9 or CYP2C8 or CYP1A1 or CYP3A4 or CYP3A7 or CYP2C19

553. (No1)
   2.1786e-05 prot_Q9HB55 [extracellular] + pmet_HMR_7053 [cytosol] -> 7-hydroxymethyl-12-methylbenz[a]anthracene [cytosol] + H2O [cytosol] + NADP+ [cytosol]
   Genes: CYP3A43

554. (No1)
   7-hydroxymethyl-12-methylbenz[a]anthracene [cytosol] + PAPS [cytosol] + 0.010381 prot_Q06520 [extracellular] -> 7-hydroxymethyl-12-methylbenz[a]anthracene sulfate [cytosol] + PAP [cytosol]
   Genes: SULT2A1

555. (No2)
   2.1786e-05 prot_P20815 [extracellular] + pmet_HMR_7053 [cytosol] -> 7-hydroxymethyl-12-methylbenz[a]anthracene [cytosol] + H2O [cytosol] + NADP+ [cytosol]
   Genes: CYP3A5

556. (No3)
   2.1786e-05 prot_P33260 [extracellular] + pmet_HMR_7053 [cytosol] -> 7-hydroxymethyl-12-methylbenz[a]anthracene [cytosol] + H2O [cytosol] + NADP+ [cytosol]
   Genes: CYP2C18

557. (No4)
   2.1786e-05 prot_Q16678 [extracellular] + pmet_HMR_7053 [cytosol] -> 7-hydroxymethyl-12-methylbenz[a]anthracene [cytosol] + H2O [cytosol] + NADP+ [cytosol]
   Genes: CYP1B1

558. (No5)
   1.177e-05 prot_P11712 [extracellular] + pmet_HMR_7053 [cytosol] -> 7-hydroxymethyl-12-methylbenz[a]anthracene [cytosol] + H2O [cytosol] + NADP+ [cytosol]
   Genes: CYP2C9

559. (No6)
   2.1786e-05 prot_P10632 [extracellular] + pmet_HMR_7053 [cytosol] -> 7-hydroxymethyl-12-methylbenz[a]anthracene [cytosol] + H2O [cytosol] + NADP+ [cytosol]
   Genes: CYP2C8

560. (No7)
   2.1786e-05 prot_P04798 [extracellular] + pmet_HMR_7053 [cytosol] -> 7-hydroxymethyl-12-methylbenz[a]anthracene [cytosol] + H2O [cytosol] + NADP+ [cytosol]
   Genes: CYP1A1

561. (No8)
   2.1786e-05 prot_P08684 [extracellular] + pmet_HMR_7053 [cytosol] -> 7-hydroxymethyl-12-methylbenz[a]anthracene [cytosol] + H2O [cytosol] + NADP+ [cytosol]
   Genes: CYP3A4

562. (No9)
   2.1786e-05 prot_P24462 [extracellular] + pmet_HMR_7053 [cytosol] -> 7-hydroxymethyl-12-methylbenz[a]anthracene [cytosol] + H2O [cytosol] + NADP+ [cytosol]
   Genes: CYP3A7

563. (No10)
   1.177e-05 prot_P33261 [extracellular] + pmet_HMR_7053 [cytosol] -> 7-hydroxymethyl-12-methylbenz[a]anthracene [cytosol] + H2O [cytosol] + NADP+ [cytosol]
   Genes: CYP2C19

564. (arm)
   7,12-dimethylbenz[a]anthracene + H+ + NADPH + O2 -> pmet_HMR_7054  (cytosol)
   Genes: CYP3A43 or CYP3A5 or CYP2C18 or CYP1B1 or CYP2C9 or CYP2C8 or CYP1A1 or CYP3A4 or CYP3A7 or CYP2C19 or CYP3A7-CYP3A51P

565. (No1)
   2.1786e-05 prot_Q9HB55 [extracellular] + pmet_HMR_7054 [cytosol] -> 7,12-dimethylbenz[a]anthracene 5,6-oxide [cytosol] + H2O [cytosol] + NADP+ [cytosol]
   Genes: CYP3A43

566. (No1)
   7,12-dimethylbenz[a]anthracene 5,6-oxide [cytosol] + H2O [cytosol] + 0.00020745 prot_P07099 [extracellular] -> trans-5,6-dihydro-5,6-dihydroxy-7,12-dimethylbenz[a]anthracene [cytosol]
   Genes: EPHX1

567. (No2)
   2.1786e-05 prot_P20815 [extracellular] + pmet_HMR_7054 [cytosol] -> 7,12-dimethylbenz[a]anthracene 5,6-oxide [cytosol] + H2O [cytosol] + NADP+ [cytosol]
   Genes: CYP3A5

568. (No3)
   2.1786e-05 prot_P33260 [extracellular] + pmet_HMR_7054 [cytosol] -> 7,12-dimethylbenz[a]anthracene 5,6-oxide [cytosol] + H2O [cytosol] + NADP+ [cytosol]
   Genes: CYP2C18

569. (No4)
   2.1786e-05 prot_Q16678 [extracellular] + pmet_HMR_7054 [cytosol] -> 7,12-dimethylbenz[a]anthracene 5,6-oxide [cytosol] + H2O [cytosol] + NADP+ [cytosol]
   Genes: CYP1B1

570. (No5)
   1.177e-05 prot_P11712 [extracellular] + pmet_HMR_7054 [cytosol] -> 7,12-dimethylbenz[a]anthracene 5,6-oxide [cytosol] + H2O [cytosol] + NADP+ [cytosol]
   Genes: CYP2C9

571. (No6)
   2.1786e-05 prot_P10632 [extracellular] + pmet_HMR_7054 [cytosol] -> 7,12-dimethylbenz[a]anthracene 5,6-oxide [cytosol] + H2O [cytosol] + NADP+ [cytosol]
   Genes: CYP2C8

572. (No7)
   2.1786e-05 prot_P04798 [extracellular] + pmet_HMR_7054 [cytosol] -> 7,12-dimethylbenz[a]anthracene 5,6-oxide [cytosol] + H2O [cytosol] + NADP+ [cytosol]
   Genes: CYP1A1

573. (No8)
   2.1786e-05 prot_P08684 [extracellular] + pmet_HMR_7054 [cytosol] -> 7,12-dimethylbenz[a]anthracene 5,6-oxide [cytosol] + H2O [cytosol] + NADP+ [cytosol]
   Genes: CYP3A4

574. (No9)
   2.1786e-05 prot_P24462 [extracellular] + pmet_HMR_7054 [cytosol] -> 7,12-dimethylbenz[a]anthracene 5,6-oxide [cytosol] + H2O [cytosol] + NADP+ [cytosol]
   Genes: CYP3A7

575. (No10)
   1.177e-05 prot_P33261 [extracellular] + pmet_HMR_7054 [cytosol] -> 7,12-dimethylbenz[a]anthracene 5,6-oxide [cytosol] + H2O [cytosol] + NADP+ [cytosol]
   Genes: CYP2C19

576. (arm)
   4-(n-nitrosomethylamino)-1-(3-pyridyl)-1-butanone + H+ + NADPH -> pmet_HMR_7059  (cytosol)
   Genes: DHDH or HSD11B1 or AKR1C2 or CBR1 or CBR3 or AKR1C1 or AKR1C3 or AKR1C4

577. (No1)
   0.00047483 prot_Q9UQ10 [extracellular] + pmet_HMR_7059 [cytosol] -> 4-(methylnitrosamino)-1-(3-pyridyl)-1-butanol [cytosol] + NADP+ [cytosol]
   Genes: DHDH

578. (arm)
   4-(methylnitrosamino)-1-(3-pyridyl)-1-butanol + UDP-glucuronate -> pmet_HMR_7065  (cytosol)
   Genes: UGT2B10 or UGT2A3 or UGT2B28 or UGT3A1 or UGT2B4 or UGT1A6 or UGT3A2 or UGT2B7 or UGT2A1 or UGT2B15 or UGT2B17 or UGT2B11 or UGT1A5 or UGT1A9 or UGT1A1 or ENSG00000242366 or UGT1A10 or UGT1A3 or UGT1A7 or UGT1A4 or ENSG00000275190 or ENSG00000277132 or ENSG00000278216

579. (No1)
   1.9399e-07 prot_P36537 [extracellular] + pmet_HMR_7065 [cytosol] -> 4-(methylnitrosamino)-1-(3-pyridyl)-1-butanol glucuronide [cytosol] + UDP [cytosol]
   Genes: UGT2B10

580. (No2)
   1.9399e-07 prot_Q6UWM9 [extracellular] + pmet_HMR_7065 [cytosol] -> 4-(methylnitrosamino)-1-(3-pyridyl)-1-butanol glucuronide [cytosol] + UDP [cytosol]
   Genes: UGT2A3

581. (No3)
   1.9399e-07 prot_Q9BY64 [extracellular] + pmet_HMR_7065 [cytosol] -> 4-(methylnitrosamino)-1-(3-pyridyl)-1-butanol glucuronide [cytosol] + UDP [cytosol]
   Genes: UGT2B28

582. (No4)
   1.9399e-07 prot_Q6NUS8 [extracellular] + pmet_HMR_7065 [cytosol] -> 4-(methylnitrosamino)-1-(3-pyridyl)-1-butanol glucuronide [cytosol] + UDP [cytosol]
   Genes: UGT3A1

583. (No5)
   1.9399e-07 prot_P06133 [extracellular] + pmet_HMR_7065 [cytosol] -> 4-(methylnitrosamino)-1-(3-pyridyl)-1-butanol glucuronide [cytosol] + UDP [cytosol]
   Genes: UGT2B4

584. (No6)
   1.9399e-07 prot_P19224 [extracellular] + pmet_HMR_7065 [cytosol] -> 4-(methylnitrosamino)-1-(3-pyridyl)-1-butanol glucuronide [cytosol] + UDP [cytosol]
   Genes: UGT1A6